Cardiolipin Biosynthesis CL(16:0/16:0/18:1(9Z)/18:3(9Z,12Z,15Z)) (SMP0098263, PW099286)

Organism: Drosophila melanogaster
Category: Metabolic

Description:
Cardiolipin (CL) is an important component of the inner mitochondrial membrane where it constitutes about 20% of the total lipid composition. It is essential for the optimal function of numerous enzymes that are involved in mitochondrial energy metabolism (Wikipedia). Cardiolipin biosynthesis occurs mainly in the mitochondria, but there also exists an alternative synthesis route for CDP-diacylglycerol that takes place in the endoplasmic reticulum. This second route may supplement this pathway. All membrane-localized enzymes are coloured dark green in the image. First, dihydroxyacetone phosphate (or glycerone phosphate) from glycolysis is used by the cytosolic enzyme glycerol-3-phosphate dehydrogenase [NAD(+)] to synthesize sn-glycerol 3-phosphate. Second, the mitochondrial outer membrane enzyme glycerol-3-phosphate acyltransferase esterifies an acyl-group to the sn-1 position of sn-glycerol 3-phosphate to form 1-acyl-sn-glycerol 3-phosphate (lysophosphatidic acid or LPA). Third, the enzyme 1-acyl-sn-glycerol-3-phosphate acyltransferase converts LPA into phosphatidic acid (PA or 1,2-diacyl-sn-glycerol 3-phosphate) by esterifying an acyl-group to the sn-2 position of the glycerol backbone. PA is then transferred to the inner mitochondrial membrane to continue cardiolipin synthesis. Fourth, magnesium-dependent phosphatidate cytidylyltransferase catalyzes the conversion of PA into CDP-diacylglycerol. Fifth, CDP-diacylglycerol--glycerol-3-phosphate 3-phosphatidyltransferase synthesizes phosphatidylglycerophosphate (PGP). Sixth, phosphatidylglycerophosphatase and protein-tyrosine phosphatase dephosphorylates PGP to form phosphatidylglycerol (PG). Last, cardiolipin synthase catalyzes the synthesis of cardiolipin by transferring a phosphatidyl group from a second CDP-diacylglycerol to PG. It requires a divalent metal cation cofactor.

Steps:
1. NADH + Dihydroxyacetone phosphate + Hydrogen Ion => NAD + Glycerol 3-phosphate; catalyst: Glycerol-3-phosphate dehydrogenase [NAD(+)], cytoplasmic (Gpdh)
2. Palmityl-CoA + Glycerol 3-phosphate => Coenzyme A + LPA(16:0/0:0); catalyst: BcDNA.GH07066 (mino)
3. Palmityl-CoA + LPA(16:0/0:0) => Coenzyme A + PA(16:0/16:0); catalyst: 1-acyl-sn-glycerol-3-phosphate acyltransferase (Agpat1)
4. Transport: PA(16:0/16:0) [Mitochondrial Outer Membrane] => PA(16:0/16:0) [Mitochondrial Inner Membrane]
5. Cytidine triphosphate + PA(16:0/16:0) => Pyrophosphate + CDP-DG(16:0/16:0); catalyst: Phosphatidate cytidylyltransferase (CdsA-RA); EC 2.7.7.41
6. Glycerol 3-phosphate + CDP-DG(16:0/16:0) => Cytidine monophosphate + PGP(16:0/16:0); catalyst: CDP-diacylglycerol--glycerol-3-phosphate 3-phosphatidyltransferase (PL D); EC 2.7.8.5
7. Water + PGP(16:0/16:0) => PG(16:0/16:0) + Phosphate; catalyst: Phosphatidylglycerophosphatase and protein-tyrosine phosphatase 1 (PTPMT1)
8. CDP-DG(18:1(9Z)/18:3(9Z,12Z,15Z)) + PG(16:0/16:0) => Cytidine monophosphate + CL(16:0/16:0/18:1(9Z)/18:3(9Z,12Z,15Z)); catalyst: Probable cardiolipin synthase (CMP-forming) (CLS)

Linked pathways:
Glycolysis via Dihydroxyacetone phosphate

Proteins:
Phosphatidate cytidylyltransferase (CdsA-RA, B6IDT4); BcDNA.GH07066 (mino, Q9Y137); 1-acyl-sn-glycerol-3-phosphate acyltransferase (Agpat1, Q9VYJ4); Glycerol-3-phosphate dehydrogenase [NAD(+)], cytoplasmic (Gpdh, Q9VML0); CDP-diacylglycerol--glycerol-3-phosphate 3-phosphatidyltransferase (PL D, Q9VE36); Phosphatidylglycerophosphatase and protein-tyrosine phosphatase 1 (PTPMT1, Q9VCI6); Probable cardiolipin synthase (CMP-forming) (CLS, Q9VBN4)

Metabolites:
CDP-DG(16:0/16:0); CDP-DG(18:1(9Z)/18:3(9Z,12Z,15Z)); CL(16:0/16:0/18:1(9Z)/18:3(9Z,12Z,15Z)); Coenzyme A; Cytidine monophosphate; Cytidine triphosphate; Dihydroxyacetone phosphate; Glycerol 3-phosphate; Hydrogen Ion; LPA(16:0/0:0); NAD; NADH; PA(16:0/16:0); PG(16:0/16:0); PGP(16:0/16:0); Palmityl-CoA; Phosphate; Pyrophosphate; Water